Generated by homology with MetaCyc database (JunGeng/Microbiota-D3): UTP and CTP de novo biosynthesis
Organism: Veillonella sp. oral taxon 158 str. F0412
3 reactions and 4 genes.

- ATP + UMP -> ADP + UDP in the system. UMP kinase (EC 2.7.4.22, 2.7.4.14), encoded by WP_009351482.1.
- ATP + UDP -> ADP + UTP in the system. UDP kinase (EC 2.7.4.6), encoded by WP_009351243.1 or WP_009352588.1.
- ATP + L-glutamine + UTP + H2O -> ADP + CTP + L-glutamate + 2 H+ + phosphate in the system. CTP synthetase;CTP synthase (EC 6.3.4.2), encoded by WP_009352524.1.